# Lysine biosynthesis - Xanthomonas citri pv. citri MN10
KEGG pathway xcw00300
Organism: Xanthomonas citri pv. citri MN10 (Prokaryotes > Bacteria > other Gammaproteobacteria > Xanthomonas)
The steps and any description are KEGG's general ones. This genome's genes are matched to them by orthology.
Class: Metabolism > Amino acid metabolism

[Lysine biosynthesis, succinyl-DAP pathway, aspartate => lysine (module M00016, complete in this genome)]
1) L-Aspartate => 4-Phospho-L-aspartate. ATP + L-Aspartate <=> ADP + 4-Phospho-L-aspartate (R00480, EC 2.7.2.4). Catalysed by bifunctional aspartokinase / homoserine dehydrogenase 1: J162_01964; bifunctional diaminopimelate decarboxylase / aspartate kinase: J162_03074.
2) 4-Phospho-L-aspartate => L-Aspartate 4-semialdehyde. L-Aspartate 4-semialdehyde + Orthophosphate + NADP+ <=> 4-Phospho-L-aspartate + NADPH + H+ (R02291, EC 1.2.1.11). Catalysed by aspartate-semialdehyde dehydrogenase: J162_02891.
3) L-Aspartate 4-semialdehyde => (2S,4S)-4-Hydroxy-2,3,4,5-tetrahydrodipicolinate. L-Aspartate 4-semialdehyde + Pyruvate <=> (2S,4S)-4-Hydroxy-2,3,4,5-tetrahydrodipicolinate + H2O (R10147, EC 4.3.3.7). Catalysed by 4-hydroxy-tetrahydrodipicolinate synthase: J162_01902.
4) (2S,4S)-4-Hydroxy-2,3,4,5-tetrahydrodipicolinate => 2,3,4,5-Tetrahydrodipicolinate. 2,3,4,5-Tetrahydrodipicolinate + NAD+ + H2O <=> (2S,4S)-4-Hydroxy-2,3,4,5-tetrahydrodipicolinate + NADH + H+ (R04198, EC 1.17.1.8). Catalysed by 4-hydroxy-tetrahydrodipicolinate reductase: J162_02004. Alternatively: 2,3,4,5-Tetrahydrodipicolinate + NADP+ + H2O <=> (2S,4S)-4-Hydroxy-2,3,4,5-tetrahydrodipicolinate + NADPH + H+ (R04199, EC 1.17.1.8). Catalysed by 4-hydroxy-tetrahydrodipicolinate reductase: J162_02004.
5) 2,3,4,5-Tetrahydrodipicolinate => N-Succinyl-2-L-amino-6-oxoheptanedioate. Succinyl-CoA + 2,3,4,5-Tetrahydrodipicolinate + H2O <=> CoA + N-Succinyl-2-L-amino-6-oxoheptanedioate (R04365, EC 2.3.1.117). Catalysed by 2,3,4,5-tetrahydropyridine-2,6-dicarboxylate N-succinyltransferase: J162_01573.
6) N-Succinyl-2-L-amino-6-oxoheptanedioate <=> N-Succinyl-LL-2,6-diaminoheptanedioate. N-Succinyl-LL-2,6-diaminoheptanedioate + 2-Oxoglutarate <=> N-Succinyl-2-L-amino-6-oxoheptanedioate + L-Glutamate (R04475, EC 2.6.1.17). Catalysed by acetylornithine/N-succinyldiaminopimelate aminotransferase: J162_03593.
7) N-Succinyl-LL-2,6-diaminoheptanedioate => LL-2,6-Diaminoheptanedioate. N-Succinyl-LL-2,6-diaminoheptanedioate + H2O <=> Succinate + LL-2,6-Diaminoheptanedioate (R02734, EC 3.5.1.18). Catalysed by succinyl-diaminopimelate desuccinylase: J162_01575.
8) LL-2,6-Diaminoheptanedioate <=> meso-2,6-Diaminoheptanedioate (R02735, EC 5.1.1.7). Catalysed by diaminopimelate epimerase: J162_00751.
9) meso-2,6-Diaminoheptanedioate => L-Lysine. meso-2,6-Diaminoheptanedioate <=> L-Lysine + CO2 (R00451, EC 4.1.1.20). Catalysed by diaminopimelate decarboxylase: J162_03342; bifunctional diaminopimelate decarboxylase / aspartate kinase: J162_03074.

[Further reactions]
  2-Oxoadipate <=> L-2-Aminoadipate. L-2-Aminoadipate + 2-Oxoglutarate <=> 2-Oxoadipate + L-Glutamate (R01939, EC 2.6.1.39). Catalysed by 2-aminoadipate transaminase: J162_02002.
  meso-2,6-Diaminoheptanedioate => UDP-N-acetylmuramoyl-L-alanyl-gamma-D-glutamyl-meso-2,6-diaminopimelate. ATP + UDP-N-acetylmuramoyl-L-alanyl-D-glutamate + meso-2,6-Diaminoheptanedioate <=> ADP + Orthophosphate + UDP-N-acetylmuramoyl-L-alanyl-gamma-D-glutamyl-meso-2,6-diaminopimelate (R02788, EC 6.3.2.13). Catalysed by UDP-N-acetylmuramoyl-L-alanyl-D-glutamate--2,6-diaminopimelate ligase: J162_00896.
  UDP-N-acetylmuramoyl-L-alanyl-gamma-D-glutamyl-meso-2,6-diaminopimelate => UDP-N-acetylmuramoyl-L-alanyl-D-glutamyl-6-carboxy-L-lysyl-D-alanyl-D-alanine. ATP + UDP-N-acetylmuramoyl-L-alanyl-gamma-D-glutamyl-meso-2,6-diaminopimelate + D-Alanyl-D-alanine <=> ADP + Orthophosphate + UDP-N-acetylmuramoyl-L-alanyl-D-glutamyl-6-carboxy-L-lysyl-D-alanyl-D-alanine (R04617, EC 6.3.2.10). Catalysed by UDP-N-acetylmuramoyl-tripeptide--D-alanyl-D-alanine ligase: J162_00897.
  L-Homoserine <=> L-Aspartate 4-semialdehyde. L-Homoserine + NAD+ <=> L-Aspartate 4-semialdehyde + NADH + H+ (R01773, EC 1.1.1.3). Catalysed by homoserine dehydrogenase: J162_03203; bifunctional aspartokinase / homoserine dehydrogenase 1: J162_01964.
  L-Homoserine <=> L-Aspartate 4-semialdehyde. L-Homoserine + NADP+ <=> L-Aspartate 4-semialdehyde + NADPH + H+ (R01775, EC 1.1.1.3). Catalysed by homoserine dehydrogenase: J162_03203; bifunctional aspartokinase / homoserine dehydrogenase 1: J162_01964.

[Compounds on the reference map, across all species]
Acetyl-CoA; 2-Oxoglutarate; L-Lysine; L-Aspartate; L-Homoserine; 2-Oxoadipate; L-Aspartate 4-semialdehyde; N6-(L-1,3-Dicarboxypropyl)-L-lysine; LL-2,6-Diaminoheptanedioate; meso-2,6-Diaminoheptanedioate; L-2-Aminoadipate; (R)-2-Hydroxybutane-1,2,4-tricarboxylate; 4-Phospho-L-aspartate; L-2-Amino-6-oxoheptanedioate; 2,3,4,5-Tetrahydrodipicolinate; (Z)-But-1-ene-1,2,4-tricarboxylate; L-2-Aminoadipate 6-semialdehyde; N6-Acetyl-LL-2,6-diaminoheptanedioate; N-Succinyl-LL-2,6-diaminoheptanedioate; N-Succinyl-2-L-amino-6-oxoheptanedioate; UDP-N-acetylmuramoyl-L-alanyl-gamma-D-glutamyl-meso-2,6-diaminopimelate; UDP-N-acetylmuramoyl-L-alanyl-D-glutamyl-6-carboxy-L-lysyl-D-alanyl-D-alanine; alpha-Aminoadipoyl-S-acyl enzyme; N-Acetyl-L-2-amino-6-oxopimelate; L-2-Aminoadipate adenylate; Homoisocitrate; L-Pyrrolysine; LysW-gamma-L-alpha-aminoadipate; LysW-gamma-L-alpha-aminoadipyl 6-phosphate; LysW-gamma-L-alpha-aminoadipate 6-semialdehyde; LysW-gamma-L-lysine; (2S,4S)-4-Hydroxy-2,3,4,5-tetrahydrodipicolinate; (2R,3R)-3-Methylornithine; (2R,3R)-3-Methylornithinyl-N6-lysine; (2R,3R)-3-Methylglutamyl-5-semialdehyde-N6-lysine

[Modules complete in this genome]
  Lysine biosynthesis, succinyl-DAP pathway, aspartate => lysine (M00016)

[Related pathways]
  Glycolysis / Gluconeogenesis; Citrate cycle (TCA cycle); Alanine, aspartate and glutamate metabolism; Glycine, serine and threonine metabolism; Lysine degradation; Peptidoglycan biosynthesis; Pyruvate metabolism
